One subsystem of GCA_000010425.1 (dienerlab/2026_strain_course), a genome-scale metabolic model of an organism or community that the file does not name: 8 reactions and 2 genes.

reaction | equation | compartment | EC | gene rule | PMID
acetyl-CoA:oxaloacetate C-acetyltransferase (thioester-hydrolysing) | H2O + Acetyl-CoA + Oxaloacetate -> H+ + CoA + Citrate | cytosol | 2.3.3.3, 2.3.3.16, 2.3.3.1 | AP009256_1_474 | -
citrate hydroxymutase | Citrate <-> Isocitrate | cytosol | 4.2.1.3 | AP009256_1_1093 | -
isocitrate hydro-lyase (cis-aconitate-forming) | Isocitrate <-> H2O + cis-Aconitate | cytosol | 4.2.1.3 | AP009256_1_1093 | -
citrate hydro-lyase (cis-aconitate-forming) | Citrate <-> H2O + cis-Aconitate | cytosol | 4.2.1.3 | AP009256_1_1093 | -
isocitrate hydro-lyase (cis-aconitate-forming) | D-threo-Isocitric acid <-> H2O + cis-Aconitate | cytosol | 4.2.1.3 | AP009256_1_1093 | -
isocitrate hydro-lyase (cis-aconitate-forming) | D-erythro-Isocitric acid <-> H2O + cis-Aconitate | cytosol | 4.2.1.3 | AP009256_1_1093 | -
citrate hydroxymutase | Citrate <-> D-threo-Isocitric acid | cytosol | 4.2.1.3 | AP009256_1_1093 | -
citrate hydroxymutase | Citrate <-> D-erythro-Isocitric acid | cytosol | 4.2.1.3 | AP009256_1_1093 | -

Subsystem: glyoxylate cycle